One subsystem of Lactobacillus parabuchneri DSM 5707 = NBRC 107865 (Tjmoutinho/Lactobacillus), a genome-scale metabolic model of Lentilactobacillus parabuchneri DSM 5707 = NBRC 107865: 14 reactions and 21 genes.
The model file names no subsystems; reactions are grouped by the subsystem or pathway that their identifiers have in BiGG, VMH, KEGG or MetaCyc, so a group may be only a fragment of its pathway.

1. ATP:D-ribulose 5-phosphotransferase, EC 2.7.1.16, 2.7.1.47
   ATP + D-Ribulose ⇌ ADP + H+ + D-Ribulose5-phosphate  (cytosol)
   Genes: 1423784_._4_._peg_._1775 or 1423784_._4_._peg_._1286

2. D-xylose aldose-ketose-isomerase, EC 5.3.1.5
   Xylose ⇌ D-Lyxulose  (cytosol)
   Genes: 1423784_._4_._peg_._1005

3. ATP:D-xylulose 5-phosphotransferase, EC 2.7.1.17
   ATP + D-Lyxulose ⇌ ADP + H+ + D-Xylulose5-phosphate  (cytosol)
   Genes: 1423784_._4_._peg_._1821

4. L-ribulose-5-phosphate 4-epimerase, EC 5.1.3.4
   L-ribulose-5-phosphate ⇌ D-Xylulose5-phosphate  (cytosol)
   Genes: 1423784_._4_._peg_._1774

5. UTP:alpha-D-glucose-1-phosphate uridylyltransferase, EC 2.7.7.9
   UTP + Glucose-1-phosphate ⇌ PPi + UDP-glucose  (cytosol)
   Genes: 1423784_._4_._peg_._2017

6. D-Galacturonate aldose-ketose-isomerase, EC 5.3.1.12
   D-Galacturonate ⇌ D-Tagaturonate  (cytosol)
   Genes: 1423784_._4_._peg_._1183 or 1423784_._4_._peg_._766

7. D-Mannonate:NAD+ 5-oxidoreductase, EC 1.1.1.57
   NAD + D-Mannonate ⇌ NADH + H+ + D-Fructuronate  (cytosol)
   Genes: 1423784_._4_._peg_._765

8. D-glucuronate aldose-ketose-isomerase, EC 5.3.1.12
   Glucuronate ⇌ D-Fructuronate  (cytosol)
   Genes: 1423784_._4_._peg_._1183 or 1423784_._4_._peg_._766

9. L-Arabitol:NADP+ 1-oxidoreductase, EC 1.1.1.21
   NADP + L-Lyxitol ⇌ NADPH + H+ + L-Arabinose  (cytosol)
   Genes: 1423784_._4_._peg_._1289 or 1423784_._4_._peg_._1782 or 1423784_._4_._peg_._776 or 1423784_._4_._peg_._788

10. L-Arabinose aldose-ketose-isomerase, EC 5.3.1.4
   L-Arabinose ⇌ L-Ribulose  (cytosol)
   Genes: 1423784_._4_._peg_._774

11. ATP:L-ribulose 5-phosphotransferase, EC 2.7.1.16
   ATP + L-Ribulose ⇌ ADP + H+ + L-ribulose-5-phosphate  (cytosol)
   Genes: 1423784_._4_._peg_._1775

12. D-mannonate hydro-lyase, EC 4.2.1.8
   D-Mannonate → H2O + 2-keto-3-deoxygluconate  (cytosol)
   Genes: 1423784_._4_._peg_._2077 or 1423784_._4_._peg_._2104

13. 2-Dehydro-3-deoxy-D-gluconate:NAD+ 5-oxidoreductase, EC 1.1.1.125, 1.1.1.127
   NAD + 2-keto-3-deoxygluconate ⇌ NADH + H+ + 2,5-Diketo-3-deoxy-D-gluconate  (cytosol)
   Genes: (1423784_._4_._peg_._1172 or 1423784_._4_._peg_._1187 or 1423784_._4_._peg_._2361) or (1423784_._4_._peg_._1172 or 1423784_._4_._peg_._1187 or 1423784_._4_._peg_._2361)

14. L-xylulose 1-phosphate glycolaldehyde-lyase (glycerone-phosphate-forming), EC 4.1.2.19
   L-Xylulose 1-phosphate ⇌ Glycerone-phosphate + Glycolaldehyde  (cytosol)
   Genes: 1423784_._4_._peg_._598 or 1423784_._4_._peg_._802

Genes: 1423784_._4_._peg_._1821, 1423784_._4_._peg_._1774, 1423784_._4_._peg_._1775, 1423784_._4_._peg_._1286, 1423784_._4_._peg_._774, 1423784_._4_._peg_._1005, 1423784_._4_._peg_._2017, 1423784_._4_._peg_._1172, 1423784_._4_._peg_._1187, 1423784_._4_._peg_._2361, 1423784_._4_._peg_._1183, 1423784_._4_._peg_._766, 1423784_._4_._peg_._765, 1423784_._4_._peg_._1289, 1423784_._4_._peg_._1782, 1423784_._4_._peg_._776, 1423784_._4_._peg_._788, 1423784_._4_._peg_._2077, 1423784_._4_._peg_._2104, 1423784_._4_._peg_._598, 1423784_._4_._peg_._802

Subsystem: Pentose and glucuronate interconversions